A KEGG organism pathway
Organism: Nocardioides panacis (Prokaryotes > Bacteria > Actinomycetota > Nocardioides)
Derived from the reference map by orthology, which does not show that the pathway is active here.

[Reactions]
* Nitrate => Nitrite. Nitrite + Acceptor + H2O <=> Nitrate + Reduced acceptor (R00798, EC 1.7.99.-). Catalysed by nitrate reductase / nitrite oxidoreductase, beta subunit: narH (KRR39_09095); nitrate reductase gamma subunit: narI (KRR39_09085).
* Nitrate => Nitrite. Nitrate + Hydroquinone <=> Nitrite + Quinone + H2O (R09497, EC 1.7.5.1). Catalysed by nitrate reductase / nitrite oxidoreductase, beta subunit: narH; nitrate reductase gamma subunit: narI.

The pathway described above: Nitrogen cycle - Nocardioides panacis
KEGG pathway nps01310
Class: Pathway map
